Threonine and Homoserine Biosynthesis in Vibrio cholerae O1 biovar El Tor str. N16961
Subsystem of Vibrio_cholerae_O1_biovar_eltor_str._N16961_SEED_model (yw595/SEED), a genome-scale metabolic model of Vibrio cholerae O1 biovar El Tor str. N16961. It holds 4 reactions and 7 genes.

1. L-Homoserine:NAD+ oxidoreductase (rxn01301), EC 1.1.1.3
   NAD + L-Homoserine <=> NADH + H+ + L-Aspartate4-semialdehyde  (cytosol)
   Genes: (peg.2653) or (peg.4235)

2. O-Phospho-L-homoserine phospho-lyase (adding water) (rxn01069), EC 4.2.99.2
   H2O + O-Phospho-L-homoserine => Phosphate + H+ + L-Threonine  (cytosol)
   Genes: peg.2333

3. ATP:L-aspartate 4-phosphotransferase (rxn00337), EC 2.7.2.4
   ATP + L-Aspartate + H+ <=> ADP + 4-Phospho-L-aspartate  (cytosol)
   Genes: (peg.2653) or (peg.386) or (peg.4235) or (peg.539)

4. L-Aspartate-4-semialdehyde:NADP+ oxidoreductase (phosphorylating) (rxn01643), EC 1.2.1.11
   NADPH + 4-Phospho-L-aspartate => NADP + Phosphate + L-Aspartate4-semialdehyde  (cytosol)
   Genes: (peg.2011) or (peg.4037)

Genes: peg.2653, peg.4235, peg.2333, peg.386, peg.539, peg.2011, peg.4037